Synthesis and degradation of ketone bodies in Methanoregula boonei (strain 6A8)
Subsystem of Path2Models BMID000000141248, a genome-scale metabolic model of Methanoregula boonei (strain 6A8). It holds 2 reactions and 2 genes.
The model assigns no subsystems; reactions are grouped by the KEGG pathway of their KEGG reaction, so a group may be only a fragment of its pathway. Arrows are two-way because the pipeline did not curate directions.

- H(+) + CoA + (3S)-3-hydroxy-3-methylglutaryl-CoA(5-) ⇌ acetoacetyl-CoA(4-) + H2O + acetyl-CoA(4-) in the intracellular. acetyl-CoA:acetoacetyl-CoA C-acetyltransferase (thioester-hydrolysing, carboxymethyl-forming) (EC 2.3.3.10, 4.1.3.5), encoded by MBOO_RS00805 [Mboo_0157].
- CoA + acetoacetyl-CoA(4-) ⇌ 2 acetyl-CoA(4-) in the intracellular. Acetyl-CoA:acetyl-CoA C-acetyltransferase (EC 2.3.1.16, 2.3.1.9), encoded by MBOO_RS00800 [Mboo_0156].